One subsystem of AAA028P02Balanced (celawson87/reverseEcology), a genome-scale metabolic model of an organism or community that the file does not name: 9 reactions and 1 gene.

reaction | equation | compartment | EC | gene rule | PMID
ATP:nucleoside-diphosphate phosphatransferase | ATP + dUDP ⇌ ADP + dUTP | cytoplasm | 2.7.4.6 | AAA028P02_AnnotatedGenome.CDS.1019 | -
ATP:nucleoside-diphosphate phosphatransferase | ATP + UDP ⇌ ADP + UTP | cytoplasm | 2.7.4.6 | AAA028P02_AnnotatedGenome.CDS.1019 | -
ATP:nucleoside-diphosphate phosphatransferase | ATP + dADP ⇌ ADP + dATP | cytoplasm | 2.7.4.6 | AAA028P02_AnnotatedGenome.CDS.1019 | -
ATP:nucleoside-diphosphate phosphatransferase | ATP + CDP ⇌ ADP + CTP | cytoplasm | 2.7.4.6 | AAA028P02_AnnotatedGenome.CDS.1019 | -
ATP:nucleoside-diphosphate phosphatransferase | ATP + dCDP ⇌ ADP + dCTP | cytoplasm | 2.7.4.6 | AAA028P02_AnnotatedGenome.CDS.1019 | -
ATP:nucleoside-diphosphate phosphatransferase | ATP + IDP ⇌ ADP + ITP | cytoplasm | 2.7.4.6 | AAA028P02_AnnotatedGenome.CDS.1019 | -
ATP:nucleoside-diphosphate phosphatransferase | ATP + dTDP ⇌ TTP + ADP | cytoplasm | 2.7.4.6 | AAA028P02_AnnotatedGenome.CDS.1019 | -
ATP:nucleoside-diphosphate phosphatransferase | ATP + dGDP ⇌ ADP + dGTP | cytoplasm | 2.7.4.6 | AAA028P02_AnnotatedGenome.CDS.1019 | -
ATP:nucleoside-diphosphate phosphatransferase | ATP + GDP ⇌ ADP + GTP | cytoplasm | 2.7.4.6 | AAA028P02_AnnotatedGenome.CDS.1019 | -

Subsystem: Purine conversions|pyrimidine conversions